Aminosugar metabolism in Salmonella enterica subsp enterica serovar Enteritidis str CVM 69 4941
Subsystem of AGORA2 Salmonella enterica subsp enterica serovar Enteritidis str CVM 69 4941, a genome-scale metabolic model of Salmonella enterica subsp enterica serovar Enteritidis str CVM 69 4941, version 2.01. It holds 16 reactions and 16 genes.

1. N-Acetylglucosamine Kinase (ACGAMK), EC 2.7.1.59
   N-acetyl-D-glucosamine + ATP -> N-acetyl-D-glucosamine 6-phosphate(2-) + ADP + H+  (cytosol)
   Rhea 17420; KEGG R01201; MetaNetX MNXR95249

2. N-Acetylglucosamine-6-Phosphate Deacetylase (AGDC), EC 3.5.1.25
   N-acetyl-D-glucosamine 6-phosphate(2-) + H2O -> Acetate + D-Glucosamine 6-phosphate  (cytosol)
   Genes: SEEE4941_RS33010
   Rhea 22939; KEGG R02059; MetaNetX MNXR95528

3. Glucosamine-6-Phosphate Deaminase (G6PDA), EC 3.5.99.6
   D-Glucosamine 6-phosphate + H2O -> D-Fructose 6-phosphate + Ammonium  (cytosol)
   Genes: SEEE4941_RS33005
   Rhea 12175; KEGG R00765; MetaNetX MNXR99905

4. Glutamine-Fructose-6-Phosphate Transaminase (GF6PTA), EC 2.6.1.16
   D-Fructose 6-phosphate + L-glutamine -> D-Glucosamine 6-phosphate + L-glutamate  (cytosol)
   Genes: 930768.3.40.peg or 930768.3.515.peg
   MetaNetX MNXR100107

5. N-acetylmannosamine 6-phosphate epimerase (AMANAPEr), EC 5.1.3.9
   N-acetyl-D-mannosamine 6-phosphate(2-) <-> N-acetyl-D-glucosamine 6-phosphate(2-)  (cytosol)
   Genes: SEEE4941_RS33430 or SEEE4941_RS40455
   MetaNetX MNXR81674

6. N-Acetylneuraminate lyase (ACNML), EC 4.1.3.3
   N-acetylneuraminate -> N-acetyl-D-mannosamine + Pyruvate  (cytosol)
   Genes: SEEE4941_RS40445
   Rhea 23299; KEGG R01811; MetaNetX MNXR95296

7. N-Acetyl-D-Mannosamine Kinase (AMANK), EC 2.7.1.60
   N-acetyl-D-mannosamine + ATP -> N-acetyl-D-mannosamine 6-phosphate(2-) + ADP + H+  (cytosol)
   Genes: SEEE4941_RS40460
   Rhea 25256; KEGG R02705; MetaNetX MNXR95805

8. UDP-N-acetyl-D-glucosamine 2-epimerase (Hydrolysis) (UAG2EMA), EC 3.2.1.183, 5.1.3.14, 5.1.3.7
   H2O + UDP-N-acetyl-alpha-D-glucosamine(2-) <-> N-acetyl-D-mannosamine + H+ + UDP  (cytosol)
   Genes: SEEE4941_RS25460
   KEGG R00414; MetaNetX MNXR105025

9. CDPglucose 4,6-hydro-lyase (CDPGHL), EC 4.2.1.45
   CDPglucose -> CDP-4-dehydro-6-deoxy-D-glucose + H2O  (cytosol)
   Genes: SEEE4941_RS34110
   MetaNetX MNXR15051

10. Hexokinase (D-Glucosamine:ATP) (HEX10), EC 2.7.1.1, 2.7.1.8
   ATP + D-Glucosamine -> ADP + D-Glucosamine 6-phosphate + H+  (cytosol)
   Rhea 10951; KEGG R01961; MetaNetX MNXR100613

11. UDP-N-Acetylglucosamine Diphosphorylase (UAGDP), EC 2.7.7.23
   N-Acetyl-D-glucosamine 1-phosphate + H+ + UTP -> Diphosphate + UDP-N-acetyl-alpha-D-glucosamine(2-)  (cytosol)
   Genes: 930768.3.41_5_4.peg
   MetaNetX MNXR105033

12. UDP-N-acetylglucosamine 2-epimerase (UAG2E), EC 5.1.3.14
   UDP-N-acetyl-alpha-D-glucosamine(2-) <-> UDP-N-acetyl-D-mannosamine  (cytosol)
   Genes: SEEE4941_RS25460
   MetaNetX MNXR55976

13. UDP-N-acetyl-D-mannosamine oxidoreductase (UACMAMO), EC 1.1.1.336
   H2O + 2 NAD+ + UDP-N-acetyl-D-mannosamine -> 3 H+ + 2 NADH + UDP-N-acetyl-D-mannosaminouronate  (cytosol)
   Genes: SEEE4941_RS25465
   MetaNetX MNXR55975

14. UDP-N-Acetylglucosamine 4-Epimerase (UAG4E), EC 5.1.3.7
   UDP-N-acetyl-alpha-D-glucosamine(2-) <-> UDP-N-acetyl-D-galactosamine(2-)  (cytosol)
   Genes: SEEE4941_RS24865 or (SEEE4941_RS24865 or SEEE4941_RS34100)
   MetaNetX MNXR55978

15. UDP-N-acetylglucosamine acyltransferase (UAGAAT), EC 2.3.1.129
   (R)-3-Hydroxytetradecanoyl-[acyl-carrier protein] + UDP-N-acetyl-alpha-D-glucosamine(2-) <-> acyl carrier protein + UDP-3-O-(3-hydroxytetradecanoyl)-N-acetylglucosamine  (cytosol)
   Genes: SEEE4941_RS29710
   MetaNetX MNXR38095

16. UDP-N-acetylglucosamine 1-carboxyvinyltransferase (EC 2.5.1.7) (UAGCVT_r)
   Phosphoenolpyruvate + UDP-N-acetyl-alpha-D-glucosamine(2-) <-> phosphate + UDP-N-acetyl-3-O-(1-carboxyvinyl)-D-glucosamine  (cytosol)
   Genes: SEEE4941_RS40605
   MetaNetX MNXR55980